AGORA 1.03 Corynebacterium ammoniagenes DSM 20306: Transport, extracellular
Organism: Corynebacterium ammoniagenes DSM 20306
148 reactions and 74 genes.

1. 2-Hydroxyphenylacetate transport in via proton symport reversible
   2-Hydroxyphenylacetate [extracellular space] + proton [extracellular space] <-> 2-Hydroxyphenylacetate [cytosol] + proton [cytosol]

2. L-Dopa transport in via proton symport
   L-dopa [extracellular space] + proton [extracellular space] -> L-dopa [cytosol] + proton [cytosol]

3. 3-hydroxycinnamic acid transport in via proton symport reversible
   3-hydroxycinnamic acid [extracellular space] + proton [extracellular space] <-> 3-hydroxycinnamic acid [cytosol] + proton [cytosol]

4. 3-Methyl-2-oxopentanoate transport via proton symport reversible
   3-methyl-2-oxopentanoate [extracellular space] + proton [extracellular space] <-> 3-methyl-2-oxopentanoate [cytosol] + proton [cytosol]

5. 4-aminobenzoic acid transport via proton symport
   4-Aminobenzoate [extracellular space] + proton [extracellular space] -> 4-Aminobenzoate [cytosol] + proton [cytosol]

6. L-Dopa transport in via proton symport
   5-hydroxy-L-tryptophan [extracellular space] + proton [extracellular space] -> 5-hydroxy-L-tryptophan [cytosol] + proton [cytosol]

7. Transport of 4-Aminobutyrate  via Proton Symport, Reversible
   4-Aminobutanoate [extracellular space] + proton [extracellular space] <-> 4-Aminobutanoate [cytosol] + proton [cytosol]
   Genes: g.2775.peg.1905 or g.2775.peg.1851 or g.2775.peg.133

8. N-Acetyl-D-glucosamine transport via PEP:Pyr PTS
   N-acetyl-D-glucosamine [extracellular space] + Phosphoenolpyruvate [cytosol] -> N-acetyl-D-glucosamine 6-phosphate(2-) [cytosol] + pyruvate [cytosol]
   Genes: g.2775.peg.1954 and g.2775.peg.1511 and g.2775.peg.868 and g.2775.peg.868

9. acetate transporter
   acetate [extracellular space] <-> acetate [cytosol]

10. L-alanyl-L-aspartate transport via ABC system
   L-alanyl-L-aspartate [extracellular space] + ATP [cytosol] + Water [cytosol] -> ADP [cytosol] + L-alanyl-L-aspartate [cytosol] + proton [cytosol] + hydrogenphosphate [cytosol]
   Genes: g.2775.peg.1938 or g.2775.peg.1137

11. L-alanyl-L-glutamine transport via ABC system
   L-alanyl-L-glutamine [extracellular space] + ATP [cytosol] + Water [cytosol] -> ADP [cytosol] + L-alanyl-L-glutamine [cytosol] + proton [cytosol] + hydrogenphosphate [cytosol]
   Genes: g.2775.peg.1938 or g.2775.peg.1137

12. L-alanyl-L-glutamate transport via ABC system
   L-alanyl-L-glutamate [extracellular space] + ATP [cytosol] + Water [cytosol] -> ADP [cytosol] + L-alanyl-L-glutamate [cytosol] + proton [cytosol] + hydrogenphosphate [cytosol]
   Genes: g.2775.peg.1938 or g.2775.peg.1137

13. L-alanylglycine transport via ABC system
   L-alanylglycine [extracellular space] + ATP [cytosol] + Water [cytosol] -> ADP [cytosol] + L-alanylglycine [cytosol] + proton [cytosol] + hydrogenphosphate [cytosol]
   Genes: g.2775.peg.1938 or g.2775.peg.1137

14. L-alanyl-L-histidine transport via ABC system
   L-alanyl-L-histidine [extracellular space] + ATP [cytosol] + Water [cytosol] -> ADP [cytosol] + L-alanyl-L-histidine [cytosol] + proton [cytosol] + hydrogenphosphate [cytosol]
   Genes: g.2775.peg.1938 or g.2775.peg.1137

15. L-alanyl-L-leucine transport via ABC system
   L-alanyl-L-leucine [extracellular space] + ATP [cytosol] + Water [cytosol] -> ADP [cytosol] + L-alanyl-L-leucine [cytosol] + proton [cytosol] + hydrogenphosphate [cytosol]
   Genes: g.2775.peg.1938 or g.2775.peg.1137

16. L-alanyl-L-threonine transport via ABC system
   L-alanyl-L-threonine [extracellular space] + ATP [cytosol] + Water [cytosol] -> ADP [cytosol] + L-alanyl-L-threonine [cytosol] + proton [cytosol] + hydrogenphosphate [cytosol]
   Genes: g.2775.peg.1938 or g.2775.peg.1137

17. L-Alanine Reversible Transport via Proton Symport
   L-alanine [extracellular space] + proton [extracellular space] <-> L-alanine [cytosol] + proton [cytosol]

18. Alanine-Sodium symporter
   L-alanine [extracellular space] + Sodium [extracellular space] <-> L-alanine [cytosol] + Sodium [cytosol]
   Genes: g.2775.peg.804

19. arbutin transport via PEP:Pyr PTS
   Arbutin [extracellular space] + Phosphoenolpyruvate [cytosol] -> Arbutin 6-phosphate [cytosol] + pyruvate [cytosol]
   Genes: g.2775.peg.1511 and unknown gene and g.2775.peg.1954 and unknown genes

20. L-asparagine reversible transport via proton symport
   L-asparagine [extracellular space] + proton [extracellular space] <-> L-asparagine [cytosol] + proton [cytosol]

21. arsenite transport via diffusion
   arsenite [extracellular space] <-> arsenite [cytosol]
   Genes: g.2775.peg.1429

22. Arsenate transport via permease
   arsenate [extracellular space] <-> arsenate [cytosol]
   Genes: g.2775.peg.1429

23. L-aspartate reversible transport via proton symport
   L-aspartate(1-) [extracellular space] + proton [extracellular space] <-> L-aspartate(1-) [cytosol] + proton [cytosol]

24. Transport of (R)-3-hydroxybutanoate [extraorganism-cytosol](passive)
   (R)-3-hydroxybutyrate [extracellular space] <-> (R)-3-hydroxybutyrate [cytosol]
   Genes: g.2775.peg.1062

25. Biotin transport via ABC system
   ATP [cytosol] + Biotin [extracellular space] + Water [cytosol] -> ADP [cytosol] + Biotin [cytosol] + proton [cytosol] + hydrogenphosphate [cytosol]
   Genes: g.2775.peg.1387

26. butanesulfonate transport via ABC system
   ATP [cytosol] + butanesulfonate [extracellular space] + Water [cytosol] -> ADP [cytosol] + butanesulfonate [cytosol] + proton [cytosol] + hydrogenphosphate [cytosol]
   Genes: g.2775.peg.1413 and g.2775.peg.1217 and g.2775.peg.1107

27. Calcium transport via proton antiport, irreversible
   calcium(2+) [extracellular space] + proton [cytosol] -> calcium(2+) [cytosol] + proton [extracellular space]
   Genes: unknown gene

28. cadmium transport out via antiport, reversible
   Cadmium [cytosol] + proton [extracellular space] + potassium [extracellular space] <-> Cadmium [extracellular space] + proton [cytosol] + potassium [cytosol]
   Genes: g.2775.peg.1261

29. potassium transport via uniport reversible (facilitated diffusion)
   potassium [extracellular space] <-> potassium [cytosol]
   Genes: g.2775.peg.338

30. Zinc transport out via antiport
   proton [extracellular space] + potassium [extracellular space] + Zinc [cytosol] <-> proton [cytosol] + potassium [cytosol] + Zinc [extracellular space]
   Genes: g.2775.peg.1261

31. zinc transport via ABC system, EC 3.6.3.5
   ATP [cytosol] + Water [cytosol] + Zinc [extracellular space] -> ADP [cytosol] + proton [cytosol] + hydrogenphosphate [cytosol] + Zinc [cytosol]
   Genes: g.2775.peg.704 and g.2775.peg.662 and (g.2775.peg.601 or g.2775.peg.2358)

32. L-cysteinylglycine transport via ABC system
   ATP [cytosol] + L-cysteinylglycine [extracellular space] + Water [cytosol] -> ADP [cytosol] + L-cysteinylglycine [cytosol] + proton [cytosol] + hydrogenphosphate [cytosol]
   Genes: g.2775.peg.1938 or g.2775.peg.1137

33. choline transport via proton symport, reversible
   Choline [extracellular space] + proton [extracellular space] <-> Choline [cytosol] + proton [cytosol]
   Genes: g.2775.peg.1171 or g.2775.peg.2287 or g.2775.peg.1222 or g.2775.peg.1722

34. citrate-Mg transport in via proton symport
   Citrate-Mg [extracellular space] + proton [extracellular space] -> Citrate-Mg [cytosol] + proton [cytosol]
   Genes: g.2775.peg.1667

35. CO2 Transporter via Diffusion
   carbon dioxide [extracellular space] <-> carbon dioxide [cytosol]
   Genes: unknown gene

36. cobalt transport in/out via permease (no H+)
   Co2+ [cytosol] <-> Co2+ [extracellular space]
   Genes: g.2775.peg.1477

37. L-cysteine reversible transport via proton symport
   L-cysteine [extracellular space] + proton [extracellular space] <-> L-cysteine [cytosol] + proton [cytosol]

38. Copper transport via ABC system, EC 3.6.3.4
   ATP [cytosol] + Cu2+ [extracellular space] + Water [cytosol] -> ADP [cytosol] + Cu2+ [cytosol] + proton [cytosol] + hydrogenphosphate [cytosol]
   Genes: unknown gene

39. D-Alanine Transport via Proton Symport
   D-alanine [extracellular space] + proton [extracellular space] <-> D-alanine [cytosol] + proton [cytosol]
   Genes: g.2775.peg.552 or (unknown gene and g.2775.peg.552)

40. 2-dehydro-3-deoxy-D-gluconate transport via proton symport, reversible
   2-Dehydro-3-deoxy-D-gluconate [extracellular space] + proton [extracellular space] <-> 2-Dehydro-3-deoxy-D-gluconate [cytosol] + proton [cytosol]
   Genes: g.2775.peg.2067

41. 2,3-dihydroxicinnamic acid transport in via proton symport reversible
   2,3-dihydroxicinnamic acid [extracellular space] + proton [extracellular space] <-> 2,3-dihydroxicinnamic acid [cytosol] + proton [cytosol]

42. 3-(2,3-Dihydroxyphenyl)propanoate transport in via proton symport reversible
   3-(2,3-Dihydroxyphenyl)propanoate [extracellular space] + proton [extracellular space] <-> 3-(2,3-Dihydroxyphenyl)propanoate [cytosol] + proton [cytosol]

43. Dopamine transport out via proton symport
   dopaminium(1+) [cytosol] + proton [cytosol] -> dopaminium(1+) [extracellular space] + proton [extracellular space]

44. Deoxyribose transport via ABC system
   ATP [cytosol] + 2-deoxy-D-ribose [extracellular space] + Water [cytosol] -> ADP [cytosol] + 2-deoxy-D-ribose [cytosol] + proton [cytosol] + hydrogenphosphate [cytosol]
   Genes: g.2775.peg.1447 and g.2775.peg.1249 and g.2775.peg.1095 and unknown gene

45. d_Serine transport via proton symport
   proton [extracellular space] + D-serine [extracellular space] <-> proton [cytosol] + D-serine [cytosol]
   Genes: g.2775.peg.552

46. ethanesulfonate transport via ABC system
   ATP [cytosol] + ethanesulfonate [extracellular space] + Water [cytosol] -> ADP [cytosol] + ethanesulfonate [cytosol] + proton [cytosol] + hydrogenphosphate [cytosol]
   Genes: g.2775.peg.1217 and g.2775.peg.1413 and g.2775.peg.1107

47. iron (II) transport via ABC system
   ATP [cytosol] + Fe2+ [extracellular space] + Water [cytosol] -> ADP [cytosol] + Fe2+ [cytosol] + proton [cytosol] + hydrogenphosphate [cytosol]

48. Fe2 NAD oxidoreductase
   2 Fe2+ + proton + Nicotinamide adenine dinucleotide <-> 2 Fe3+ + Nicotinamide adenine dinucleotide - reduced  (cytosol)
   Genes: g.2775.peg.1818

49. iron (III) transport via ABC system, EC 3.6.3.30
   ATP [cytosol] + Fe3+ [extracellular space] + Water [cytosol] -> ADP [cytosol] + Fe3+ [cytosol] + proton [cytosol] + hydrogenphosphate [cytosol]
   Genes: unknown gene

50. formate transport in via proton symport
   Formate [extracellular space] + proton [extracellular space] <-> Formate [cytosol] + proton [cytosol]
   Genes: g.2775.peg.720

51. D-fructose transport via PEP:Pyr PTS
   D-Fructose [extracellular space] + Phosphoenolpyruvate [cytosol] -> D-Fructose 1-phosphate [cytosol] + pyruvate [cytosol]
   Genes: g.2775.peg.1392 and g.2775.peg.1954 and g.2775.peg.1392 and g.2775.peg.1511 and g.2775.peg.1392

52. fumarate reversible transport via symport
   Fumarate [extracellular space] + proton [extracellular space] <-> Fumarate [cytosol] + proton [cytosol]
   Genes: g.2775.peg.1903

53. Galactitol transport via PEP:Pyr PTS
   galactitol [extracellular space] + Phosphoenolpyruvate [cytosol] -> Galactitol 1-phosphate [cytosol] + pyruvate [cytosol]
   Genes: unknown genes and g.2775.peg.1954 and g.2775.peg.1511 and unknown gene

54. D-glucosamine transport via PEP:Pyr PTS
   D-Glucosamine [extracellular space] + Phosphoenolpyruvate [cytosol] -> D-Glucosamine 6-phosphate [cytosol] + pyruvate [cytosol]
   Genes: g.2775.peg.1511 and g.2775.peg.1954

55. Glycoaldehydye reversible transport
   glycolaldehyde [extracellular space] <-> glycolaldehyde [cytosol]

56. D-gluconate transport via proton symport, reversible
   D-gluconate [extracellular space] + proton [extracellular space] <-> D-gluconate [cytosol] + proton [cytosol]
   Genes: g.2775.peg.1298

57. D-glucose transport via ABC system, EC 3.6.3.17
   ATP [cytosol] + D-glucose [extracellular space] + Water [cytosol] -> ADP [cytosol] + D-glucose [cytosol] + proton [cytosol] + hydrogenphosphate [cytosol]

58. D-glucose transport via PEP:Pyr PTS
   D-glucose [extracellular space] + Phosphoenolpyruvate [cytosol] -> D-Glucose 6-phosphate [cytosol] + pyruvate [cytosol]
   Genes: unknown genes and g.2775.peg.1954 and unknown gene and g.2775.peg.1511

59. L-glutamine transport via ABC system, EC 3.6.3.21
   ATP [cytosol] + L-glutamine [extracellular space] + Water [cytosol] -> ADP [cytosol] + L-glutamine [cytosol] + proton [cytosol] + hydrogenphosphate [cytosol]
   Genes: g.2775.peg.292 and unknown genes

60. L-glutamine reversible transport via proton symport
   L-glutamine [extracellular space] + proton [extracellular space] <-> L-glutamine [cytosol] + proton [cytosol]

61. L-glutamate transport via proton symport, reversible
   L-glutamate(1-) [extracellular space] + proton [extracellular space] <-> L-glutamate(1-) [cytosol] + proton [cytosol]
   Genes: g.2775.peg.185

62. Glycyl-L-asparagine transport via ABC system
   ATP [cytosol] + Glycyl-L-asparagine [extracellular space] + Water [cytosol] -> ADP [cytosol] + Glycyl-L-asparagine [cytosol] + proton [cytosol] + hydrogenphosphate [cytosol]
   Genes: g.2775.peg.1938 or g.2775.peg.1137

63. Glycyl-L-aspartate transport via ABC system
   ATP [cytosol] + Glycyl-L-aspartate [extracellular space] + Water [cytosol] -> ADP [cytosol] + Glycyl-L-aspartate [cytosol] + proton [cytosol] + hydrogenphosphate [cytosol]
   Genes: g.2775.peg.1938 or g.2775.peg.1137

64. Glycine betaine transport via ABC system
   ATP [cytosol] + glycine betaine [extracellular space] + Water [cytosol] -> ADP [cytosol] + glycine betaine [cytosol] + proton [cytosol] + hydrogenphosphate [cytosol]
   Genes: (g.2775.peg.1450 or g.2775.peg.2393) or g.2775.peg.2015 or g.2775.peg.2431

65. Gly-Cys ABC transporter
   ATP [cytosol] + Gly-Cys [extracellular space] + Water [cytosol] -> ADP [cytosol] + Gly-Cys [cytosol] + proton [cytosol] + hydrogenphosphate [cytosol]
   Genes: g.2775.peg.1938 or g.2775.peg.1137

66. Glycerol Transport via Channel
   Glycerol [cytosol] <-> Glycerol [extracellular space]

67. Glycyl-L-glutamine transport via ABC system
   ATP [cytosol] + Glycyl-L-glutamine [extracellular space] + Water [cytosol] -> ADP [cytosol] + Glycyl-L-glutamine [cytosol] + proton [cytosol] + hydrogenphosphate [cytosol]
   Genes: g.2775.peg.1938 or g.2775.peg.1137

68. Glycyl-L-glutamate transport via ABC system
   ATP [cytosol] + Glycyl-L-glutamate [extracellular space] + Water [cytosol] -> ADP [cytosol] + Glycyl-L-glutamate [cytosol] + proton [cytosol] + hydrogenphosphate [cytosol]
   Genes: g.2775.peg.1938 or g.2775.peg.1137

69. Transport of Glycylleucine by the Apical Pept1 Amino Acid Transporters
   Glycylleucine [extracellular space] + proton [extracellular space] -> Glycylleucine [cytosol] + proton [cytosol]
   Genes: g.2775.peg.1938 or g.2775.peg.1137

70. Glycyl-L-methionine transport via ABC system
   ATP [cytosol] + Glycyl-L-methionine [extracellular space] + Water [cytosol] -> ADP [cytosol] + Glycyl-L-methionine [cytosol] + proton [cytosol] + hydrogenphosphate [cytosol]
   Genes: g.2775.peg.1938 or g.2775.peg.1137

71. Glycyl-L-phenylalanine transport via ABC system
   ATP [cytosol] + Glycylphenylalanine [extracellular space] + Water [cytosol] -> ADP [cytosol] + Glycylphenylalanine [cytosol] + proton [cytosol] + hydrogenphosphate [cytosol]
   Genes: g.2775.peg.1938 or g.2775.peg.1137

72. Glycyl-L-proline transport via ABC system
   ATP [cytosol] + Glycylproline [extracellular space] + Water [cytosol] -> ADP [cytosol] + Glycylproline [cytosol] + proton [cytosol] + hydrogenphosphate [cytosol]
   Genes: g.2775.peg.1938 or g.2775.peg.1137

73. Glycyl-L-tyrosine transport via ABC system
   ATP [cytosol] + Glycyl-L-tyrosine [extracellular space] + Water [cytosol] -> ADP [cytosol] + Glycyl-L-tyrosine [cytosol] + proton [cytosol] + hydrogenphosphate [cytosol]
   Genes: g.2775.peg.1938 or g.2775.peg.1137

74. Glycine Reversible Transport via Proton Symport
   Glycine [extracellular space] + proton [extracellular space] <-> Glycine [cytosol] + proton [cytosol]
   Genes: g.2775.peg.552

75. glutathione transport
   Reduced glutathione [extracellular space] -> Reduced glutathione [cytosol]

76. guanine transport in via proton symport reversible
   Guanine [extracellular space] + proton [extracellular space] <-> Guanine [cytosol] + proton [cytosol]

77. H2O Transport via Diffusion
   Water [extracellular space] <-> Water [cytosol]
   Genes: unknown gene

78. h2s transport (diffusion)
   Hydrogen sulfide [extracellular space] <-> Hydrogen sulfide [cytosol]

79. Heme transport via ABC system, EC 3.6.3.41
   ATP [cytosol] + Water [cytosol] + Protoheme [extracellular space] -> ADP [cytosol] + proton [cytosol] + Protoheme [cytosol] + hydrogenphosphate [cytosol]

80. hexanesulfonate transport via ABC system
   ATP [cytosol] + Water [cytosol] + hexanesulfonate [extracellular space] -> ADP [cytosol] + proton [cytosol] + hexanesulfonate [cytosol] + hydrogenphosphate [cytosol]
   Genes: g.2775.peg.1107 and g.2775.peg.1413 and g.2775.peg.1217

81. Histamine transport out via proton symport
   proton [cytosol] + histamium [cytosol] -> proton [extracellular space] + histamium [extracellular space]

82. L-histidine reversible transport via proton symport
   proton [extracellular space] + L-histidine [extracellular space] <-> proton [cytosol] + L-histidine [cytosol]

83. 3- (3-Hydroxyphenyl)Propionate Transport via Proton Symport, Reversible into Caco 2 Cells
   3-(3-hydroxy-phenyl)propionate [extracellular space] + proton [extracellular space] <-> 3-(3-hydroxy-phenyl)propionate [cytosol] + proton [cytosol]

84. Hypoxanthine Transport
   Hypoxanthine [extracellular space] <-> Hypoxanthine [cytosol]
   Genes: g.2775.peg.2069

85. L-isoleucine reversible transport via proton symport
   proton [extracellular space] + L-isoleucine [extracellular space] <-> proton [cytosol] + L-isoleucine [cytosol]
   Genes: g.2775.peg.1378

86. Transport of Inositol via Proton Symport
   proton [extracellular space] + myo-inositol [extracellular space] <-> proton [cytosol] + myo-inositol [cytosol]
   Genes: g.2775.peg.1195

87. isethionate transport via ABC system
   ATP [cytosol] + Water [cytosol] + Isethionic acid [extracellular space] -> ADP [cytosol] + proton [cytosol] + Isethionic acid [cytosol] + hydrogenphosphate [cytosol]
   Genes: g.2775.peg.1107 and g.2775.peg.1413 and g.2775.peg.1217

88. L-cysteate transport via ABC system
   L-cysteate(1-) [extracellular space] + ATP [cytosol] + Water [cytosol] -> L-cysteate(1-) [cytosol] + ADP [cytosol] + proton [cytosol] + hydrogenphosphate [cytosol]
   Genes: g.2775.peg.1107 and g.2775.peg.1413 and g.2775.peg.1217

89. L-leucine reversible transport via proton symport
   proton [extracellular space] + L-leucine [extracellular space] <-> proton [cytosol] + L-leucine [cytosol]
   Genes: g.2775.peg.1378

90. L-lysine reversible transport via proton symport
   proton [extracellular space] + L-lysinium(1+) [extracellular space] <-> proton [cytosol] + L-lysinium(1+) [cytosol]

91. L-Lactate Reversible Transport via Proton Symport
   proton [extracellular space] + (S)-lactate [extracellular space] <-> proton [cytosol] + (S)-lactate [cytosol]
   Genes: g.2775.peg.860

92. maltohexaose transport via ABC system
   ATP [cytosol] + Water [cytosol] + Maltohexaose [extracellular space] -> ADP [cytosol] + proton [cytosol] + Maltohexaose [cytosol] + hydrogenphosphate [cytosol]
   Genes: g.2775.peg.1643 or g.2775.peg.1281 or g.2775.peg.1800 or g.2775.peg.1956

93. Maltotriose transport via ABC system, EC 3.6.3
   ATP [cytosol] + Water [cytosol] + maltotriose [extracellular space] -> ADP [cytosol] + proton [cytosol] + maltotriose [cytosol] + hydrogenphosphate [cytosol]
   Genes: g.2775.peg.1800 and g.2775.peg.1956 and g.2775.peg.1643 and g.2775.peg.1281

94. maltose transport via ABC system, EC 3.6.3.19
   ATP [cytosol] + Water [cytosol] + Maltose [extracellular space] -> ADP [cytosol] + proton [cytosol] + Maltose [cytosol] + hydrogenphosphate [cytosol]
   Genes: g.2775.peg.1800 or (g.2775.peg.1643 and g.2775.peg.1281 and g.2775.peg.1956)

95. maltose transport via PEP:Pyr PTS
   Maltose [extracellular space] + Phosphoenolpyruvate [cytosol] -> Maltose 6-phosphate [cytosol] + pyruvate [cytosol]
   Genes: unknown genes and g.2775.peg.1511 and g.2775.peg.1954

96. D-mannose transport via PEP:Pyr PTS
   D-Mannose [extracellular space] + Phosphoenolpyruvate [cytosol] -> D-Mannose 6-phosphate [cytosol] + pyruvate [cytosol]
   Genes: g.2775.peg.1121 and g.2775.peg.1121 and g.2775.peg.1511 and g.2775.peg.1121 and g.2775.peg.1954

97. L-methionyl-L-alanine transport via ABC system
   ATP [cytosol] + Water [cytosol] + L-methionyl-L-alanine [extracellular space] -> ADP [cytosol] + proton [cytosol] + L-methionyl-L-alanine [cytosol] + hydrogenphosphate [cytosol]
   Genes: g.2775.peg.1938 or g.2775.peg.1137

98. D-methionine transport via ABC system
   ATP [cytosol] + Water [cytosol] + D-Methionine [extracellular space] -> ADP [cytosol] + proton [cytosol] + D-Methionine [cytosol] + hydrogenphosphate [cytosol]
   Genes: unknown gene and (g.2775.peg.60 or g.2775.peg.1499) and (g.2775.peg.646 or g.2775.peg.1111)

99. L-methionine S-oxide transport via ABC system
   ATP [cytosol] + Water [cytosol] + L-Methionine Sulfoxide [extracellular space] -> ADP [cytosol] + proton [cytosol] + L-Methionine Sulfoxide [cytosol] + hydrogenphosphate [cytosol]
   Genes: (g.2775.peg.1499 or g.2775.peg.60) and (g.2775.peg.646 or g.2775.peg.1111) and unknown gene

100. L-methionine-S-oxide reductase, reversible
   L-Methionine Sulfoxide + Reduced thioredoxin <-> Water + L-methionine + Oxidized thioredoxin  (cytosol)
   Genes: g.2775.peg.45

101. L-methionine reversible transport via proton symport
   proton [extracellular space] + L-methionine [extracellular space] <-> proton [cytosol] + L-methionine [cytosol]

102. L-methionine R-oxide transport via ABC system
   ATP [cytosol] + Water [cytosol] + L-methionine-R-sulfoxide [extracellular space] -> ADP [cytosol] + proton [cytosol] + L-methionine-R-sulfoxide [cytosol] + hydrogenphosphate [cytosol]
   Genes: unknown gene and (g.2775.peg.1111 or g.2775.peg.646) and (g.2775.peg.1499 or g.2775.peg.60)

103. L-methionine transport via ABC system
   ATP [cytosol] + Water [cytosol] + L-methionine [extracellular space] -> ADP [cytosol] + proton [cytosol] + L-methionine [cytosol] + hydrogenphosphate [cytosol]
   Genes: unknown gene and (g.2775.peg.1111 or g.2775.peg.646) and (g.2775.peg.1499 or g.2775.peg.60)

104. mannitol transport via PEP:Pyr PTS
   D-Mannitol [extracellular space] + Phosphoenolpyruvate [cytosol] -> D-Mannitol 1-phosphate [cytosol] + pyruvate [cytosol]
   Genes: unknown gene and g.2775.peg.1954 and unknown gene and g.2775.peg.1511 and unknown gene

105. manganese transport via ABC system, EC 3.6.3.35
   ATP [cytosol] + Water [cytosol] + Mn2+ [extracellular space] -> ADP [cytosol] + proton [cytosol] + Mn2+ [cytosol] + hydrogenphosphate [cytosol]
   Genes: unknown gene and g.2775.peg.2282 and g.2775.peg.2330 and g.2775.peg.2451

106. MOPS transport via ABC system
   ATP [cytosol] + Water [cytosol] + 3-(n-Morpholino)Propanesulfonic Acid [extracellular space] -> ADP [cytosol] + proton [cytosol] + 3-(n-Morpholino)Propanesulfonic Acid [cytosol] + hydrogenphosphate [cytosol]
   Genes: g.2775.peg.1107 and g.2775.peg.1413 and g.2775.peg.1217

107. methanesulfonate transport via ABC system (periplasm)
   ATP [cytosol] + Water [cytosol] + methanesulfonate [extracellular space] -> ADP [cytosol] + proton [cytosol] + methanesulfonate [cytosol] + hydrogenphosphate [cytosol]
   Genes: g.2775.peg.1217 and g.2775.peg.1413 and g.2775.peg.1107

108. Nicotinic acid transport by proton symport reversible
   proton [cytosol] + Nicotinate [cytosol] <-> proton [extracellular space] + Nicotinate [extracellular space]

109. Sodium Proton Antiporter (H:Na Is 1:1)
   proton [extracellular space] + Sodium [cytosol] <-> proton [cytosol] + Sodium [extracellular space]
   Genes: (g.2775.peg.1048 or g.2775.peg.1529) or (unknown gene and (g.2775.peg.1048 or g.2775.peg.1529))

110. Transport of Ammonium ion
   Ammonium [extracellular space] <-> Ammonium [cytosol]
   Genes: g.2775.peg.620

111. nitrite transport in via proton symport, reversible
   proton [extracellular space] + Nitrite [extracellular space] <-> proton [cytosol] + Nitrite [cytosol]
   Genes: g.2775.peg.720

112. O2 Transport (Diffusion)
   O2 [extracellular space] <-> O2 [cytosol]
   Genes: unknown gene

113. L-phenylalanine reversible transport via proton symport
   proton [extracellular space] + L-phenylalanine [extracellular space] <-> proton [cytosol] + L-phenylalanine [cytosol]

114. phosphate transport via ABC system, EC 3.6.3.27
   ATP [cytosol] + Water [cytosol] + hydrogenphosphate [extracellular space] -> ADP [cytosol] + proton [cytosol] + 2 hydrogenphosphate [cytosol]
   Genes: g.2775.peg.364 and g.2775.peg.954 and g.2775.peg.417 and g.2775.peg.619

115. Transport of Proline via Pat4
   L-proline [extracellular space] <-> L-proline [cytosol]
   Genes: g.2775.peg.1152 or g.2775.peg.2264

116. L-proline transport via ABC system
   ATP [cytosol] + Water [cytosol] + L-proline [extracellular space] -> ADP [cytosol] + proton [cytosol] + hydrogenphosphate [cytosol] + L-proline [cytosol]
   Genes: (g.2775.peg.1450 or g.2775.peg.2393) or g.2775.peg.2015

117. L proline transport in via proton symport
   proton [extracellular space] + L-proline [extracellular space] -> proton [cytosol] + L-proline [cytosol]
   Genes: g.2775.peg.1152 or g.2775.peg.2264

118. Pyridoxamine transport via ECF transporter
   ATP [cytosol] + Water [cytosol] + Pyridoxamine [extracellular space] -> ADP [cytosol] + proton [cytosol] + hydrogenphosphate [cytosol] + Pyridoxamine [cytosol]

119. Pyridoxine transport via ECF transporter
   ATP [cytosol] + Water [cytosol] + Pyridoxine [extracellular space] -> ADP [cytosol] + proton [cytosol] + hydrogenphosphate [cytosol] + Pyridoxine [cytosol]

120. Pyridoxal transport via ECF transporter
   ATP [cytosol] + Water [cytosol] + Pyridoxal [extracellular space] -> ADP [cytosol] + proton [cytosol] + hydrogenphosphate [cytosol] + Pyridoxal [cytosol]

121. Ubiquinone-8 uptake via ABC transporter
   ATP [cytosol] + Water [cytosol] + Ubiquinone-8 [extracellular space] -> ADP [cytosol] + proton [cytosol] + hydrogenphosphate [cytosol] + Ubiquinone-8 [cytosol]

122. salicin transport via PEP:Pyr PTS
   Phosphoenolpyruvate [cytosol] + Salicin [extracellular space] -> pyruvate [cytosol] + Salicin 6-phosphate [cytosol]
   Genes: unknown genes and g.2775.peg.1954 and unknown gene and g.2775.peg.1511

123. D sorbitol transport via PEPPyr PTS
   Phosphoenolpyruvate [cytosol] + D-glucitol [extracellular space] -> pyruvate [cytosol] + D-Sorbitol 6-phosphate [cytosol]
   Genes: unknown genes and g.2775.peg.1511 and g.2775.peg.1954

124. L-serine reversible transport via proton symport
   proton [extracellular space] + L-serine [extracellular space] <-> proton [cytosol] + L-serine [cytosol]
   Genes: g.2775.peg.552

125. sulfate transport in via proton symport
   proton [extracellular space] + sulfate [extracellular space] <-> proton [cytosol] + sulfate [cytosol]
   Genes: g.2775.peg.418 or g.2775.peg.2159

126. Dopamine transport out via proton symport
   proton [cytosol] + serotonin(1+) [cytosol] -> proton [extracellular space] + serotonin(1+) [extracellular space]

127. succinate transport via proton symport
   proton [extracellular space] + Succinate [extracellular space] <-> proton [cytosol] + Succinate [cytosol]
   Genes: g.2775.peg.1903

128. sucrose transport via PEP:Pyr PTS
   Phosphoenolpyruvate [cytosol] + Sucrose [extracellular space] -> pyruvate [cytosol] + Sucrose 6-phosphate [cytosol]
   Genes: g.2775.peg.1954 and unknown gene and g.2775.peg.1511 and unknown gene

129. sulfoacetate transport via ABC system
   ATP [cytosol] + Water [cytosol] + sulfoacetate [extracellular space] -> ADP [cytosol] + proton [cytosol] + hydrogenphosphate [cytosol] + sulfoacetate [cytosol]
   Genes: g.2775.peg.1217 and g.2775.peg.1413 and g.2775.peg.1107

130. sulfate transport via ABC system, EC 3.6.3.25
   ATP [cytosol] + Water [cytosol] + sulfate [extracellular space] -> ADP [cytosol] + proton [cytosol] + hydrogenphosphate [cytosol] + sulfate [cytosol]
   Genes: g.2775.peg.537

131. taurine transport via ABC system, EC 3.6.3.36
   ATP [cytosol] + Water [cytosol] + Taurine [extracellular space] -> ADP [cytosol] + proton [cytosol] + hydrogenphosphate [cytosol] + Taurine [cytosol]
   Genes: g.2775.peg.1107 and g.2775.peg.1217 and g.2775.peg.1413

132. thiamine transport via ABC system
   ATP [cytosol] + Water [cytosol] + Thiamin [extracellular space] -> ADP [cytosol] + proton [cytosol] + hydrogenphosphate [cytosol] + Thiamin [cytosol]
   Genes: unknown gene and g.2775.peg.718 and g.2775.peg.211

133. L-threonine reversible transport via proton symport
   proton [extracellular space] + L-threonine [extracellular space] <-> proton [cytosol] + L-threonine [cytosol]

134. trehalose transport via PEP:Pyr PTS, EC 2.7.1.69
   Phosphoenolpyruvate [cytosol] + Trehalose [extracellular space] -> pyruvate [cytosol] + alpha,alpha-Trehalose 6-phosphate [cytosol]
   Genes: unknown gene and g.2775.peg.1954 and g.2775.peg.1511 and unknown gene

135. Tryptamine transport out via proton symport
   proton [cytosol] + tryptaminium [cytosol] -> proton [extracellular space] + tryptaminium [extracellular space]

136. Tetradecanoate transport via proton symport
   proton [extracellular space] + tetradecanoate (n-C14:0) [extracellular space] -> proton [cytosol] + tetradecanoate (n-C14:0) [cytosol]
   Genes: unknown gene

137. Tyramine transport in via proton symport reversible
   proton [extracellular space] + tyraminium [extracellular space] <-> proton [cytosol] + tyraminium [cytosol]

138. L-tyrosine reversible transport via proton symport
   proton [extracellular space] + L-tyrosine [extracellular space] <-> proton [cytosol] + L-tyrosine [cytosol]

139. L-valine reversible transport via proton symport
   proton [extracellular space] + L-valine [extracellular space] <-> proton [cytosol] + L-valine [cytosol]
   Genes: g.2775.peg.1378

140. Major Facilitator (Mfs) Tcdb:2.A.18.6.3
   L-glutamate(1-) [extracellular space] + Sodium [extracellular space] -> L-glutamate(1-) [cytosol] + Sodium [cytosol]
   Genes: g.2775.peg.185

141. Major Facilitator(MFS) TCDB:2.A.1.14.6
   Chloride [extracellular space] <-> Chloride [cytosol]
   Genes: unknown gene

142. magnesium transport via ABC system, EC 3.6.3.2
   ATP [cytosol] + Water [cytosol] + magnesium [extracellular space] -> ADP [cytosol] + proton [cytosol] + magnesium [cytosol] + hydrogenphosphate [cytosol]
   Genes: unknown gene

143. magnesium transport in/out via permease (no H+)
   magnesium [cytosol] <-> magnesium [extracellular space]
   Genes: g.2775.peg.1477

144. propionate transporter, irreversible
   propionate [cytosol] -> propionate [extracellular space]

145. propionate transport in via proton symport irreversible
   proton [extracellular space] + propionate [extracellular space] -> proton [cytosol] + propionate [cytosol]

146. Propionate transport via proton symport reversible
   proton [cytosol] + propionate [cytosol] <-> proton [extracellular space] + propionate [extracellular space]

147. D-ribose transport out via ABC system
   ATP [cytosol] + Water [cytosol] + D-ribose [cytosol] -> ADP [cytosol] + proton [cytosol] + hydrogenphosphate [cytosol] + D-ribose [extracellular space]
   Genes: unknown gene and g.2775.peg.1095 and g.2775.peg.1447 and g.2775.peg.1249

148. D-ribose transport via ABC system, EC 3.6.3.17
   ATP [cytosol] + Water [cytosol] + D-ribose [extracellular space] -> ADP [cytosol] + proton [cytosol] + hydrogenphosphate [cytosol] + D-ribose [cytosol]
   Genes: unknown gene and g.2775.peg.1249 and g.2775.peg.1447 and g.2775.peg.1095